One subsystem of 400673.7 (emmamglass/PATHGENN), a genome-scale metabolic model of Legionella pneumophila str. Corby: 6 reactions and 3 genes.
The model file names no subsystems; reactions are grouped by the subsystem or pathway that their identifiers have in BiGG, VMH, KEGG or MetaCyc, so a group may be only a fragment of its pathway.
Gene identifiers with a prefix, such as hhy:Halhy_6584, appear to be sequence matches in KEGG and can belong to other species.

reaction | equation | compartment | EC | gene rule | PMID
5alpha-cholest-7-en-3beta-ol, NAD(P)H:oxygen 5-oxidoreductase | Episterol + NADP <-> 5-Dehydroepisterol + NADPH + H+ | cytosol | 1.14.21.6 | hhy:Halhy_6584 or hch:HCH_01597 | -
R07491 | Episterol <-> 2 H+ + 5-Dehydroepisterol | cytosol | 1.14.21.6, 1.3.3.- | hhy:Halhy_6584 or hch:HCH_01597 | -
rxn07317 | delta7-Avenasterol <-> 5-Dehydroavenasterol + 2 H+ | cytosol | 1.14.21.6 | hhy:Halhy_6584 or hch:HCH_01597 | -
Delta7-Sterol-C5(6)-Desaturase | Lathosterol + NADPH + O2 + H+ -> Provitamin D3 + 2 H2O + NADP | cytosol | 1.14.21.6 | hhy:Halhy_6584 or hch:HCH_01597 | -
Farnesyl-diphosphate:farnesyl-diphosphate farnesyltransferase | 2 Farnesyldiphosphate -> PPi + H+ + Presqualene diphosphate | cytosol | 2.5.1.-, 2.5.1.103, 2.5.1.21 | ccx:COCOR_05517 | -
SQS | Presqualene diphosphate + NADPH -> Supraene + NADP + PPi | cytosol | 1.3.1.96, 2.5.1.21 | ccx:COCOR_05517 | -

Subsystem: Steroid biosynthesis